One subsystem of Mergem of draft translated to metanetx (mergem v1.1.0) (natJimenez/eukaryo_methods), a genome-scale metabolic model of an organism or community that the file does not name: 3 reactions and 8 genes.
The model file names no subsystems; reactions are grouped by the subsystem or pathway that their identifiers have in BiGG, VMH, KEGG or MetaCyc, so a group may be only a fragment of its pathway.

1. 4-aminobutyrate aminotransferase
   4-aminobutanoate + 2-oxoglutarate <=> succinate semialdehyde + L-glutamate  (cytosol)
   Genes: gp_EGV__NINE____SIX____NINE____ZERO____ONE______FOUR____SIX______ONE__

2. succinate semialdehyde dehydrogenase (NAD+)
   succinate semialdehyde + H2O + NAD+ => succinate + NADH + 2 H+  (cytosol)
   Genes: gp_EGV__NINE____FOUR____THREE____ONE____THREE______FOUR____SIX______ONE__ or gp_EGV__NINE____SEVEN____SEVEN____THREE____NINE______FOUR____SIX______ONE__

3. glutamate decarboxylase A
   H+ + L-glutamate => CO2 + 4-aminobutanoate  (cytosol)
   Genes: gp_EGV__NINE____FOUR____FOUR____SIX____FOUR______FOUR____SIX______ONE__ or gp_EGV__NINE____FIVE____SIX____SIX____ONE______FOUR____SIX______ONE__ or gp_EGW__ONE____TWO____SIX____FOUR____ZERO______FOUR____SIX______ONE__ or gp_EGV__NINE____FIVE____THREE____EIGHT____TWO______FOUR____SIX______ONE__ or gp_EGW__ONE____THREE____THREE____SIX____EIGHT______FOUR____SIX______ONE__

Genes: gp_EGV__NINE____SIX____NINE____ZERO____ONE______FOUR____SIX______ONE__, gp_EGV__NINE____FOUR____FOUR____SIX____FOUR______FOUR____SIX______ONE__, gp_EGV__NINE____FIVE____SIX____SIX____ONE______FOUR____SIX______ONE__, gp_EGW__ONE____TWO____SIX____FOUR____ZERO______FOUR____SIX______ONE__, gp_EGV__NINE____FIVE____THREE____EIGHT____TWO______FOUR____SIX______ONE__, gp_EGW__ONE____THREE____THREE____SIX____EIGHT______FOUR____SIX______ONE__, gp_EGV__NINE____FOUR____THREE____ONE____THREE______FOUR____SIX______ONE__, gp_EGV__NINE____SEVEN____SEVEN____THREE____NINE______FOUR____SIX______ONE__

Subsystem: GABA shunt